One subsystem of AGORA2 Escherichia coli P0302308 11, a genome-scale metabolic model of Escherichia coli P0302308 11, version 2.01: 24 reactions and 20 genes.

reaction | equation | compartment | EC | gene rule | PMID
4-amino-4-deoxychorismate synthase | chorismate + L-glutamine → 4-amino-4-deoxychorismate + L-glutamate | cytosol | 2.6.1.85 | 1116159.3.2039_22.peg or 1116159.3.3724_21.peg | -
4-aminobenzoate synthase | 4-amino-4-deoxychorismate → 4-Aminobenzoate + proton + Pyruvate | cytosol | 4.1.3.38 | 1116159.3.1347.peg | -
dihydropteroate synthase | 2-Amino-4-hydroxy-6-hydroxymethyl-7,8-dihydropteridine + 4-Aminobenzoate → Dihydropteroate + Water | cytosol | 2.5.1.15 | ECP030230811_RS18060 | -
dihydrofolate synthase | ATP + Dihydropteroate + L-glutamate → ADP + 7,8-Dihydrofolate + proton + hydrogenphosphate | cytosol | 6.3.2.12 | 1116159.3.2578_11_19.peg | -
dihydrofolate reductase | 7,8-Dihydrofolate + Nicotinamide adenine dinucleotide phosphate ⇌ Folate + Nicotinamide adenine dinucleotide phosphate - reduced | cytosol | 1.5.1.3 | ECP030230811_RS09620 or ECP030230811_RS00225 | -
Dihydrofolate Reductase | 7,8-Dihydrofolate + proton + Nicotinamide adenine dinucleotide phosphate - reduced ⇌ Nicotinamide adenine dinucleotide phosphate + 5,6,7,8-Tetrahydrofolate | cytosol | 1.5.1.3 | 1116159.3.40_12.peg | -
TetrahydrofolateL-glutamate gamma-ligase (ADP-forming) | ATP + L-glutamate + 5,6,7,8-Tetrahydrofolate → ADP + proton + hydrogenphosphate + Tetrahydrofolyl-[Glu](2) | cytosol | 6.3.2.17 | 1116159.3.2578_11_19.peg | -
dihydropteroate synthase | 2-Amino-4-hydroxy-6-hydroxymethyl-7,8-dihydropteridine diphosphate + 4-Aminobenzoate → Dihydropteroate + Diphosphate | cytosol | 2.5.1.15 | 1116159.3.3576.peg or 1116159.3.4922.peg | -
Folylpolyglutamate Synthetase (10Fthf) | 10-Formyltetrahydrofolate + ATP + 4 L-glutamate → 10-formyltetrahydrofolate-[Glu](5) + ADP + 3 Water + proton + hydrogenphosphate | cytosol | 6.3.2.17 | ECP030230811_RS13085 and ECP030230811_RS13085 | -
alkaline phosphatase (Dihydroneopterin) | 7,8-dihydroneopterin 3-triphosphate(4-) + 3 Water → Dihydroneopterin + 2 proton + 3 hydrogenphosphate | cytosol | 3.1.3.1 | ECP030230811_RS02280 | -
dihydroneopterin aldolase | Dihydroneopterin → 2-Amino-4-hydroxy-6-hydroxymethyl-7,8-dihydropteridine + glycolaldehyde | cytosol | 4.1.2.25 | 1116159.3.3446_7.peg | -
2-amino-4-hydroxy-6-hydroxymethyldihydropteridine diphosphokinase | 2-Amino-4-hydroxy-6-hydroxymethyl-7,8-dihydropteridine + ATP → 2-Amino-4-hydroxy-6-hydroxymethyl-7,8-dihydropteridine diphosphate + AMP + proton | cytosol | 2.7.6.3 | 1116159.3.159.peg | -
Meso-diaminopimelate D-dehydrogenase | meso-2,6-Diaminoheptanedioate + Water + Nicotinamide adenine dinucleotide phosphate ⇌ proton + L-2-Amino-6-oxopimelate + Nicotinamide adenine dinucleotide phosphate - reduced + Ammonium | cytosol | 1.4.1.16 | 1116159.3.3141.peg | -
Dihydroneopterin triphosphate pyrophosphatase | 7,8-dihydroneopterin 3-triphosphate(4-) + Water → Dihydroneopterin monophosphate + proton + Diphosphate | cytosol | 3.6.1.- | - | -
Dihydroneopterin monophosphate dephosphorylase | Dihydroneopterin monophosphate + Water → Dihydroneopterin + hydrogenphosphate | cytosol | 3.6.1.- | - | -
5-Formethyltetrahydrofolate Cyclo-Ligase | 5-formyltetrahydrofolate(2-) + ATP → ADP + 5,10-Methenyltetrahydrofolate + hydrogenphosphate | cytosol | 6.3.3.2 | ECP030230811_RS16335 | -
Methenyltetrahydrofolate Cyclohydrolase | Water + 5,10-Methenyltetrahydrofolate ⇌ 10-Formyltetrahydrofolate + proton | cytosol | 3.5.4.9 | ECP030230811_RS03030 and ECP030230811_RS03030 | -
formyltetrahydrofolate deformylase | 10-Formyltetrahydrofolate + Water → Formate + proton + 5,6,7,8-Tetrahydrofolate | cytosol | 3.5.1.10 | ECP030230811_RS07480 | -
Methylenetetrahydrofolate Dehydrogenase (NADP) | 5,10-Methylenetetrahydrofolate + Nicotinamide adenine dinucleotide phosphate ⇌ 5,10-Methenyltetrahydrofolate + Nicotinamide adenine dinucleotide phosphate - reduced | cytosol | 1.5.1.5 | ECP030230811_RS03030 and ECP030230811_RS03030 | -
methylenetetrahydrofolate reductase NADPH2 | 5-Methyltetrahydrofolate + Nicotinamide adenine dinucleotide phosphate ⇌ 2 proton + 5,10-Methylenetetrahydrofolate + Nicotinamide adenine dinucleotide phosphate - reduced | cytosol | 1.5.1.20 | ECP030230811_RS22190 | -
GTP 7, 8-8, 9-Dihydrolase | GTP + Water → Formamidopyrimidine nucleoside triphosphate | cytosol | 3.5.4.16 | ECP030230811_RS12300 | -
Formamidopyrimidine Nucleoside Triphosphate 7, 8-8, 9-Dihydrolase | Formamidopyrimidine nucleoside triphosphate + Water → 2,5-Diaminopyrimidine nucleoside triphosphate + Formate + proton | cytosol | 3.5.4.16 | ECP030230811_RS12300 | -
GTP 7, 8-8, 9-Dihydrolase | 2,5-Diaminopyrimidine nucleoside triphosphate → 2,5-Diamino-6-(5-triphosphoryl-3,4-trihydroxy-2-oxopentyl)- amino-4-oxopyrimidine | cytosol | 3.5.4.16 | ECP030230811_RS12300 | -
2-Amino-4-Hydroxy-6- (Erythro-1, 2, 3-Trihydroxypropyl) Dihydropteridine Triphosphate 7, 8-8, 9-Dihydrolase | 7,8-dihydroneopterin 3-triphosphate(4-) + Water → 2,5-Diamino-6-(5-triphosphoryl-3,4-trihydroxy-2-oxopentyl)- amino-4-oxopyrimidine | cytosol | 3.5.4.16 | ECP030230811_RS12300 | -

Subsystem: Folate metabolism